Limonene and pinene degradation in Mus musculus
Subsystem of all_models_refined (auz107/DS_Lab), a genome-scale metabolic model of Mus musculus. It holds 6 reactions and 13 genes.

1. Cis-2-Methyl-5-isopropylhexa-2,5-dienoyl-CoA hydro-lyase (m), EC 4.2.1.17
   Cis-2-Methyl-5-isopropylhexa-2,5-dienoyl-CoA + H2O ⇌ 3-Hydroxy-2,6-dimethyl-5-methylene-heptanoyl-CoA  (mitochondrion)
   Genes: (Hadha) and (Hadhb) or (Auh)

2. Trans-2-Methyl-5-isopropylhexa-2,5-dienoyl-CoA hydro-lyase (m), EC 4.2.1.17
   H2O + Trans-2-Methyl-5-isopropylhexa-2,5-dienoyl-CoA ⇌ 3-Hydroxy-2,6-dimethyl-5-methylene-heptanoyl-CoA  (mitochondrion)
   Genes: (Auh) or (Hadha) and (Hadhb)

3. Cis-2-Methyl-5-isopropylhexa-2,5-dienoyl-CoA hydro-lyase (x), EC 4.2.1.17
   Cis-2-Methyl-5-isopropylhexa-2,5-dienoyl-CoA + H2O ⇌ 3-Hydroxy-2,6-dimethyl-5-methylene-heptanoyl-CoA  (peroxisome)
   Genes: (Ech1) or (Ehhadh)

4. Trans-2-Methyl-5-isopropylhexa-2,5-dienoyl-CoA hydro-lyase (x), EC 4.2.1.17
   H2O + Trans-2-Methyl-5-isopropylhexa-2,5-dienoyl-CoA ⇌ 3-Hydroxy-2,6-dimethyl-5-methylene-heptanoyl-CoA  (peroxisome)
   Genes: (Ech1) or (Ehhadh)

5. Perillyl aldehyde:NAD+ oxidoreductase, EC 1.2.1.3
   H2O + Nicotinamide adenine dinucleotide + Perillyl aldehyde → 2 H+ + Nicotinamide adenine dinucleotide - reduced + Perillic acid  (cytosol)
   Genes: (Aldh1a2) or (Aldh7a1) or (Aldh1a1) or (Aldh3a2) or (Aldh1a2) or (Aldh9a1) or (Aldh1a2)

6. Perillyl aldehyde:NAD+ oxidoreductase (m), EC 1.2.1.3
   H2O + Nicotinamide adenine dinucleotide + Perillyl aldehyde → 2 H+ + Nicotinamide adenine dinucleotide - reduced + Perillic acid  (mitochondrion)
   Genes: (Aldh4a1) or (Aldh2) or (Aldh4a1) or (Aldh1b1)